Pentose phosphate pathway in Pseudoxanthomonas suwonensis (strain 11-1)
Subsystem of Path2Models BMID000000141659, a genome-scale metabolic model of Pseudoxanthomonas suwonensis (strain 11-1). It holds 25 reactions and 22 genes.
The model assigns no subsystems; reactions are grouped by the KEGG pathway of their KEGG reaction, so a group may be only a fragment of its pathway. Arrows are two-way because the pipeline did not curate directions.

reaction | equation | compartment | EC | gene rule | PMID
D-fructose-1,6-bisphosphate D-glyceraldehyde-3-phosphate-lyase (glycerone-phosphate-forming) | D-fructofuranose 1,6-bisphosphate(4-) <=> D-glyceraldehyde 3-phosphate + glycerone phosphate | intracellular | 4.1.2.13 | Psesu_0062 or Psesu_2402 | -
2-dehydro-3-deoxy-D-gluconate-6-phosphate D-glyceraldehyde-3-phosphate-lyase | pyruvate + D-glyceraldehyde 3-phosphate <=> 2-dehydro-3-deoxy-6-phosphonato-D-gluconate(3-) | intracellular | 4.1.2.-, 4.1.2.14 | Psesu_1288 | -
ATP:2-dehydro-3-deoxy-D-gluconate 6-phosphotransferase | H(+) + 2-dehydro-3-deoxy-6-phosphonato-D-gluconate(3-) + ADP <=> ATP + 2-dehydro-3-deoxy-D-gluconate | intracellular | 2.7.1.45 | Psesu_0033 | -
6-Phospho-D-gluconate hydro-lyase(2-dehydro-3-deoxy-6-phospho-D-gluconate-forming) | H2O + 2-dehydro-3-deoxy-6-phosphonato-D-gluconate(3-) <=> 6-phosphonatooxy-D-gluconate | intracellular | 4.2.1.12 | Psesu_1289 | -
6-phospho-D-gluconate:NADP+ 2-oxidoreductase (decarboxylating) | CO(2) + D-ribulose 5-phosphate(2-) + NADPH <=> 6-phosphonatooxy-D-gluconate + NADP(+) | intracellular | 1.1.1.-, 1.1.1.44 | Psesu_2564 | -
6-Phospho-D-glucono-1,5-lactone lactonohydrolase | H2O + 6-O-phosphono-D-glucono-1,5-lactone <=> H(+) + 6-phosphonatooxy-D-gluconate | intracellular | 3.1.1.31 | Psesu_1290 | -
ATP:D-Gluconate 6-phosphotransferase | H(+) + 6-phosphonatooxy-D-gluconate + ADP <=> ATP + D-gluconate | intracellular | 2.7.1.12 | Psesu_2859 | -
D-Glucono-1,5-lactone lactonohydrolase | H2O + D-glucono-1,5-lactone <=> H(+) + D-gluconate | intracellular | 3.1.1.17 | Psesu_2945 | -
D-gluconate:NADP+ 2-oxidoreductase | H(+) + 2-dehydro-D-gluconate + NADPH <=> D-gluconate + NADP(+) | intracellular | 1.1.1.215 | Psesu_1948 | -
D-Gluconate:(acceptor) 2-oxidoreductase | H(+) + D-gluconate + FAD <=> H(+) + FADH2 + 2-dehydro-D-gluconate | intracellular | 1.1.99.3 | Psesu_1948 | -
D-glucose-6-phosphate:NADP+ 1-oxidoreductase | H(+) + 6-O-phosphono-D-glucono-1,5-lactone + NADPH <=> NADP(+) + beta-D-glucose 6-phosphate(2-) | intracellular | 1.1.1.49 | Psesu_1292 | -
alpha-D-Glucose 6-phosphate ketol-isomerase | alpha-D-glucose 6-phosphate(2-) <=> beta-D-glucose 6-phosphate(2-) | intracellular | 5.1.3.15, 5.3.1.9 | Psesu_1054 or Psesu_3023 | -
Sedoheptulose-7-phosphate:D-glyceraldehyde-3-phosphate glycolaldehyde transferase | sedoheptulose 7-phosphate(2-) + D-glyceraldehyde 3-phosphate <=> D-xylulose 5-phosphate(2-) + D-ribose 5-phosphate | intracellular | 2.2.1.1 | Psesu_0711 | -
ATP:D-ribose-5-phosphate diphosphotransferase | H(+) + AMP + 5-phosphoribosyl diphosphate <=> ATP + D-ribose 5-phosphate | intracellular | 2.7.6.1 | Psesu_2353 | -
ATP:D-ribose 5-phosphotransferase | H(+) + ADP + D-ribose 5-phosphate <=> ATP + beta-D-ribose | intracellular | 2.7.1.15 | Psesu_0507 | -
D-ribose-5-phosphate aldose-ketose-isomerase | D-ribulose 5-phosphate(2-) <=> D-ribose 5-phosphate | intracellular | 5.3.1.20, 5.3.1.6 | Psesu_2645 | -
D-Ribose 1,5-phosphomutase | alpha-D-ribose 1-phosphate(2-) <=> D-ribose 5-phosphate | intracellular | 5.4.2.2, 5.4.2.7 | Psesu_0157 or Psesu_2445 | -
D-Ribulose-5-phosphate 3-epimerase | D-xylulose 5-phosphate(2-) <=> D-ribulose 5-phosphate(2-) | intracellular | 5.1.3.1 | Psesu_2503 | -
D-Fructose 6-phosphate:D-glyceraldehyde-3-phosphate glycolaldehyde transferase | D-xylulose 5-phosphate(2-) + D-erythrose 4-phosphate(2-) <=> D-glyceraldehyde 3-phosphate + beta-D-fructofuranose 6-phosphate(2-) | intracellular | 2.2.1.1 | Psesu_0711 | -
sedoheptulose-7-phosphate:D-glyceraldehyde-3-phosphate glyceronetransferase | D-erythrose 4-phosphate(2-) + beta-D-fructofuranose 6-phosphate(2-) <=> sedoheptulose 7-phosphate(2-) + D-glyceraldehyde 3-phosphate | intracellular | 2.2.1.2 | Psesu_2404 | -
ATP:D-fructose-6-phosphate 1-phosphotransferase | H(+) + D-fructofuranose 1,6-bisphosphate(4-) + ADP <=> ATP + beta-D-fructofuranose 6-phosphate(2-) | intracellular | 2.7.1.11 | Psesu_2636 | -
alpha-D-Glucose 6-phosphate ketol-isomerase | beta-D-fructofuranose 6-phosphate(2-) <=> alpha-D-glucose 6-phosphate(2-) | intracellular | 5.3.1.9 | Psesu_1054 | -
D-Fructose-1,6-bisphosphate 1-phosphohydrolase | H2O + D-fructofuranose 1,6-bisphosphate(4-) <=> beta-D-fructofuranose 6-phosphate(2-) + phosphate | intracellular | 3.1.3.11 | Psesu_2636 | -
ADP:D-fructose-6-phosphate 1-phosphotransferase | H(+) + AMP + D-fructofuranose 1,6-bisphosphate(4-) <=> ADP + beta-D-fructofuranose 6-phosphate(2-) | intracellular | 2.7.1.146 | Psesu_2636 | -
R02750 | H(+) + 2-deoxy-D-ribofuranose 5-phosphate(2-) + ADP <=> ATP + Deoxyribose | intracellular | 2.7.1.15 | Psesu_0507 | -